Serinicoccus-marinus (paromita98/RECONSTRUCTION-OF-GENOME-SCALE-METABOLIC-MODEL): pyrimidine ribonucleosides degradation
Organism: Serinicoccus marinus
5 reactions and 1 gene.

1. Cytidine aminohydrolase (rxn01368_c0), EC 3.5.4.5, 3.5.4.14
   H2O + H+ + Cytidine => NH3 + Uridine  (cytosol)

2. Uridine:phosphate alpha-D-ribosyltransferase (rxn01366_c0), EC 2.4.2.2, 2.4.2.3
   Phosphate + Uridine <=> Uracil + Ribose 1-phosphate  (cytosol)
   Genes: NZ_CP043808_1_2293569_2292340

3. 5-fluorouridine:phosphate alpha-D-ribosyltransferase (rxn11757_c0), EC 2.4.2.2, 2.4.2.3
   Ribose 1-phosphate + 5-FU <=> Phosphate + 5-Fluorouridine  (cytosol)
   Genes: NZ_CP043808_1_2293569_2292340

4. Deoxycytidine aminohydrolase (rxn01800_c0), EC 3.5.4.5, 3.5.4.14
   H2O + H+ + Deoxycytidine => NH3 + Deoxyuridine  (cytosol)

5. 5'-deoxy-5-fluorocytidine aminohydrolase (rxn11749_c0), EC 3.5.4.5, 3.5.4.14
   H2O + H+ + 5'-Deoxy-5-fluorocytidine => NH3 + Doxifluridine  (cytosol)